Bacillus_subtilis_subsp._subtilis_str._168_SEED_model (yw595/SEED): Leucine Degradation and HMG-CoA Metabolism
Organism: Bacillus subtilis subsp. subtilis str. 168
9 reactions and 11 genes.

reaction | equation | compartment | EC | gene rule | PMID
rxn01504: (S)-3-Hydroxy-3-methylglutaryl-CoA hydro-lyase | HMG-CoA <=> H2O + 3-Methylglutaconyl-CoA | cytosol | 4.2.1.18 | peg.1825 | -
rxn02889: 3-Methylcrotonoyl-CoA:carbon-dioxide ligase (ADP-forming) | ATP + H2CO3 + Dimethylacryloyl-CoA <=> ADP + Phosphate + H+ + 3-Methylglutaconyl-CoA | cytosol | 6.4.1.4 | peg.1824 and peg.1828 | -
rxn00806: L-Leucine:2-oxoglutarate aminotransferase | 2-Oxoglutarate + L-Leucine <=> L-Glutamate + 4MOP | cytosol | 2.6.1.6 | (peg.240) or (peg.3860) | -
rxn00804: L-leucine:NAD+ oxidoreductase(deaminating) | H2O + NAD + L-Leucine <=> NADH + NH3 + H+ + 4MOP | cytosol | 1.4.1.9 | peg.2412 | -
rxn07432 | TPP + H+ + 4MOP => CO2 + 3-Methyl-1-hydroxybutyl-TPP | cytosol | 1.2.4.4 | peg.2408 and peg.2409 | -
rxn07433 | Lipoamide + 3-Methyl-1-hydroxybutyl-TPP <=> TPP + S-(3-Methylbutanoyl)-dihydrolipoamide-E | cytosol | 1.2.4.4 | peg.2408 and peg.2409 | -
rxn06586: 3-methylbutanoyl-CoA:enzyme N6-(dihydrolipoyl)lysine | Dihydrolipoamide + Isovaleryl-CoA <=> CoA + S-(3-Methylbutanoyl)-dihydrolipoamide-E | cytosol | 2.3.1.168 | peg.2407 | -
rxn02866: 3-Methylbutanoyl-CoA:(acceptor) 2,3-oxidoreductase | FAD + Isovaleryl-CoA <=> FADH2 + Dimethylacryloyl-CoA | cytosol | 1.3.99.3 | peg.1830 | -
rxn00991: (S)-3-Hydroxy-3-methylglutaryl-CoA acetoacetate-lyase | HMG-CoA <=> Acetyl-CoA + Acetoacetate | cytosol | 4.1.3.4 | peg.1826 | -

Genes: peg.1825, peg.240, peg.3860, peg.1830, peg.2412, peg.1824, peg.1828, peg.2408, peg.2409, peg.1826, peg.2407